Cardiolipin Biosynthesis CL(i-13:0/a-17:0/i-22:0/i-19:0) (SMP0056211, PW057129)

Organism: Homo sapiens
Category: Disease

Steps:
1. NADH + Dihydroxyacetone phosphate + Hydrogen Ion => NAD + Glycerol 3-phosphate; enzyme: Glycerol-3-phosphate dehydrogenase [NAD(+)], cytoplasmic (GPD1)
2. Isotridecanoyl-CoA + Glycerol 3-phosphate => Coenzyme A + LPA(i-13:0/0:0); enzyme: Glycerol-3-phosphate acyltransferase 1, mitochondrial (GPAM)
3. Anteisoheptadecanoyl-CoA + LPA(i-13:0/0:0) => Coenzyme A + PA(i-13:0/a-17:0); enzyme: 1-acyl-sn-glycerol-3-phosphate acyltransferase epsilon (AGPAT5)
4. Cytidine triphosphate + PA(i-13:0/a-17:0) => CDP-DG(i-13:0/a-17:0) + Pyrophosphate; enzyme: Phosphatidate cytidylyltransferase 2 (CDS2); EC 2.7.7.41
5. CDP-DG(i-13:0/a-17:0) + Glycerol 3-phosphate => Cytidine monophosphate + PGP(i-13:0/a-17:0); enzyme: CDP-diacylglycerol--glycerol-3-phosphate 3-phosphatidyltransferase, mitochondrial (PGS1); EC 2.7.8.5
6. Water + PGP(i-13:0/a-17:0) => PG(i-13:0/a-17:0) + Phosphate; enzyme: Phosphatidylglycerophosphatase and protein-tyrosine phosphatase 1 (PTPMT1)
7. CDP-DG(i-22:0/i-19:0) + PG(i-13:0/a-17:0) => Cytidine monophosphate + CL(i-13:0/a-17:0/i-22:0/i-19:0); enzyme: Cardiolipin synthase (CRLS1)

Linked pathways:
Glycolysis via Dihydroxyacetone phosphate

Proteins:
Phosphatidate cytidylyltransferase 2 (CDS2, O95674); Cardiolipin synthase (CRLS1, Q9UJA2); CDP-diacylglycerol--glycerol-3-phosphate 3-phosphatidyltransferase, mitochondrial (PGS1, Q32NB8); Glycerol-3-phosphate acyltransferase 1, mitochondrial (GPAM, Q9HCL2); Glycerol-3-phosphate dehydrogenase [NAD(+)], cytoplasmic (GPD1, P21695); Phosphatidylglycerophosphatase and protein-tyrosine phosphatase 1 (PTPMT1, Q8WUK0); 1-acyl-sn-glycerol-3-phosphate acyltransferase epsilon (AGPAT5, Q9NUQ2)

Metabolites:
Anteisoheptadecanoyl-CoA; CDP-DG(i-13:0/a-17:0); CDP-DG(i-22:0/i-19:0); CL(i-13:0/a-17:0/i-22:0/i-19:0); Coenzyme A; Cytidine monophosphate; Cytidine triphosphate; Dihydroxyacetone phosphate; Glycerol 3-phosphate; Hydrogen Ion; Isotridecanoyl-CoA; LPA(i-13:0/0:0); NAD; NADH; PA(i-13:0/a-17:0); PG(i-13:0/a-17:0); PGP(i-13:0/a-17:0); Phosphate; Pyrophosphate; Water

Description:
Cardiolipin (CL) is an important component of the inner mitochondrial membrane where it constitutes about 20% of the total lipid composition. It is essential for the optimal function of numerous enzymes that are involved in mitochondrial energy metabolism. (Wikipedia) Cardiolipin biosynthesis occurs mainly in the mitochondria, but there also exists an alternative synthesis route for CDP-diacylglycerol that takes place in the endoplasmic reticulum. This second route may supplement this pathway. All membrane-localized enzymes are coloured dark green in the image. First, dihydroxyacetone phosphate (or glycerone phosphate) from glycolysis is used by the cytosolic enzyme glycerol-3-phosphate dehydrogenase [NAD(+)] to synthesize sn-glycerol 3-phosphate. Second, the mitochondrial outer membrane enzyme glycerol-3-phosphate acyltransferase esterifies an acyl-group to the sn-1 position of sn-glycerol 3-phosphate to form 1-acyl-sn-glycerol 3-phosphate (lysophosphatidic acid or LPA). Third, the enzyme 1-acyl-sn-glycerol-3-phosphate acyltransferase converts LPA into phosphatidic acid (PA or 1,2-diacyl-sn-glycerol 3-phosphate) by esterifying an acyl-group to the sn-2 position of the glycerol backbone. PA is then transferred to the inner mitochondrial membrane to continue cardiolipin synthesis. Fourth, magnesium-dependent phosphatidate cytidylyltransferase catalyzes the conversion of PA into CDP-diacylglycerol. Fifth, CDP-diacylglycerol--glycerol-3-phosphate 3-phosphatidyltransferase synthesizes phosphatidylglycerophosphate (PGP). Sixth, phosphatidylglycerophosphatase and protein-tyrosine phosphatase dephosphorylates PGP to form phosphatidylglycerol (PG). Last, cardiolipin synthase catalyzes the synthesis of cardiolipin by transferring a phosphatidyl group from a second CDP-diacylglycerol to PG. It requires a divalent metal cation cofactor. Newly synthesized cardiolipins undergo remodeling, a process carried out by the enzyme tafazzin. A mutated tafazzin gene disrupts this post-synthetic remodeling and causes Barth syndrome (BTHS), an X-linked human disease (PMID: 16973164). BTHS patients seem to lack acyl specificity and consequently, many potential cardiolipin species can exist (PMID: 16226238).

References:
PMID 16678169, PMID 21173190, PMID 22409430, PMID 18238778, PMID 16460752, PMID 24549054, PMID 7772607, PMID 14702039, PMID 17974005